pyruvate fermentation to acetate II in an organism or community that the file does not name
Subsystem of GCA_013304445.1 (dienerlab/2026_strain_course), a genome-scale metabolic model of an organism or community that the file does not name. It holds 3 reactions and 1 gene.

reaction | equation | compartment | EC | gene rule | PMID
acetyl-CoA:phosphate acetyltransferase | Phosphate + Acetyl-CoA <=> CoA + Acetylphosphate | cytosol | 2.3.1.8 | - | -
ATP:acetate phosphotransferase | ATP + Acetate <=> ADP + Acetylphosphate | cytosol | 2.7.2.1 | JAAITA010000012_1_72 | -
ATP:propanoate phosphotransferase | ATP + Propionate <=> ADP + Propionyl phosphate | cytosol | 2.7.2.15, 2.7.2.1 | JAAITA010000012_1_72 | -